# Histidine metabolism - Cycloclasticus sp. PY97N
KEGG pathway cyy00340
Organism: Cycloclasticus sp. PY97N (Prokaryotes > Bacteria > other Gammaproteobacteria > Cycloclasticus)
Derived from the reference map by orthology, which does not show that the pathway is active here.
Only part of this genome's gene assignments is listed here.
Class: Metabolism > Amino acid metabolism

[Histidine biosynthesis, PRPP => histidine (module M00026, complete in this genome)]
(1) 5-Phospho-alpha-D-ribose 1-diphosphate <=> 1-(5-Phospho-D-ribosyl)-ATP. 1-(5-Phospho-D-ribosyl)-ATP + Diphosphate <=> ATP + 5-Phospho-alpha-D-ribose 1-diphosphate (R01071, EC 2.4.2.17). Catalysed by ATP phosphoribosyltransferase regulatory subunit: CPC19_05120.
(2) 1-(5-Phospho-D-ribosyl)-ATP => Phosphoribosyl-AMP. 1-(5-Phospho-D-ribosyl)-ATP + H2O <=> Phosphoribosyl-AMP + Diphosphate (R04035, EC 3.6.1.31). Catalysed by phosphoribosyl-ATP pyrophosphohydrolase: CPC19_02195.
(3) Phosphoribosyl-AMP => 5-(5-Phospho-D-ribosylaminoformimino)-1-(5-phosphoribosyl)-imidazole-4-carboxamide. Phosphoribosyl-AMP + H2O <=> 5-(5-Phospho-D-ribosylaminoformimino)-1-(5-phosphoribosyl)-imidazole-4-carboxamide (R04037, EC 3.5.4.19). Catalysed by phosphoribosyl-AMP cyclohydrolase: CPC19_02200, CPC19_06855.
(4) 5-(5-Phospho-D-ribosylaminoformimino)-1-(5-phosphoribosyl)-imidazole-4-carboxamide <=> N-(5'-Phospho-D-1'-ribulosylformimino)-5-amino-1-(5''-phospho-D-ribosyl)-4-imidazolecarboxamide (R04640, EC 5.3.1.16). Catalysed by phosphoribosylformimino-5-aminoimidazole carboxamide ribotide isomerase: hisA (CPC19_02210).
(5) N-(5'-Phospho-D-1'-ribulosylformimino)-5-amino-1-(5''-phospho-D-ribosyl)-4-imidazolecarboxamide => D-erythro-1-(Imidazol-4-yl)glycerol 3-phosphate. N-(5'-Phospho-D-1'-ribulosylformimino)-5-amino-1-(5''-phospho-D-ribosyl)-4-imidazolecarboxamide + L-Glutamine <=> D-erythro-1-(Imidazol-4-yl)glycerol 3-phosphate + 1-(5'-Phosphoribosyl)-5-amino-4-imidazolecarboxamide + L-Glutamate (R04558, EC 4.3.2.10). Catalysed by imidazole glycerol-phosphate synthase subunit HisF: CPC19_02205.
(6) D-erythro-1-(Imidazol-4-yl)glycerol 3-phosphate => 3-(Imidazol-4-yl)-2-oxopropyl phosphate. Reaction R03457.
(7) 3-(Imidazol-4-yl)-2-oxopropyl phosphate <=> L-Histidinol phosphate. L-Histidinol phosphate + 2-Oxoglutarate <=> 3-(Imidazol-4-yl)-2-oxopropyl phosphate + L-Glutamate (R03243, EC 2.6.1.9). Catalysed by histidinol-phosphate aminotransferase: CPC19_09260.
(8) L-Histidinol phosphate => L-Histidinol. Reaction R03013.
(9) L-Histidinol => L-Histidinal. L-Histidinol + NAD+ <=> L-Histidinal + NADH + H+ (R03012, EC 1.1.1.23). Catalysed by histidinol dehydrogenase: hisD (CPC19_04685).
(10) L-Histidinal => L-Histidine. L-Histidinal + H2O + NAD+ <=> L-Histidine + NADH + H+ (R01163, EC 1.1.1.23). Catalysed by histidinol dehydrogenase: hisD.

[Modules complete in this genome]
  Histidine biosynthesis, PRPP => histidine (M00026)
